One subsystem of AGORA2 Staphylococcus aureus PPUKM 261 2009, a genome-scale metabolic model of Staphylococcus aureus PPUKM 261 2009, version 2.01: 32 reactions and 32 genes.

- H2O + Salicin 6-phosphate => 2-(Hydroxymethyl)phenol + D-Glucose 6-phosphate in the cytosol. 6-phospho-beta-glucosidase (EC 3.2.1.86), encoded by C766_RS0101290. MetaNetX MNXR68225.
- D-Glucose 6-phosphate <=> beta-D-glucose 6-phosphate in the cytosol. alpha-D-Glucose 6-phosphate ketol-isomerase (EC 5.3.1.9), encoded by C766_RS0104720. MetaNetX MNXR69084.
- beta-D-glucose 6-phosphate <=> D-Fructose 6-phosphate in the cytosol. beta-D-Glucose 6-phosphate ketol-isomerase (EC 5.3.1.9), encoded by C766_RS0104720. MetaNetX MNXR82946.
- ATP + D-Fructose 6-phosphate => ADP + D-Fructose 1,6-bisphosphate + H+ in the cytosol. Phosphofructokinase (EC 2.7.1.11), encoded by 1235275.3.1751_22.peg. MetaNetX MNXR102507.
- D-Fructose 1,6-bisphosphate <=> Dihydroxyacetone phosphate + Glyceraldehyde 3-phosphate in the cytosol. Fructose-Bisphosphate Aldolase (EC 4.1.2.13), encoded by 1235275.3.2303_5.peg or 1235275.3.2808_4.peg. Rhea 14732; KEGG R01068; MetaNetX MNXR99459.
- Dihydroxyacetone phosphate <=> Glyceraldehyde 3-phosphate in the cytosol. Triose-Phosphate Isomerase (EC 5.3.1.1), encoded by 1235275.3.874_45.peg. KEGG R01015; MetaNetX MNXR104918.
- Glyceraldehyde 3-phosphate + NAD+ + phosphate <=> 3-Phospho-D-glyceroyl phosphate + H+ + NADH in the cytosol. Glyceraldehyde-3-Phosphate Dehydrogenase (EC 1.2.1.12, 1.2.1.59), no gene assigned. Rhea 10303; KEGG R01061; MetaNetX MNXR100040.
- 3-Phospho-D-glyceroyl phosphate + H2O => 3-Phospho-D-glycerate + H+ + phosphate in the cytosol. Acylphosphatase (EC 3.6.1.7), encoded by C766_RS0107005. KEGG R01515; MetaNetX MNXR95410.
- 3-Phospho-D-glycerate + ATP <=> 3-Phospho-D-glyceroyl phosphate + ADP in the cytosol. Phosphoglycerate Kinase (EC 2.7.2.3), encoded by 1235275.3.873_30.peg. Rhea 14804; KEGG R01512; MetaNetX MNXR102538.
- Glyceraldehyde 3-phosphate + NADP+ + phosphate <=> 3-Phospho-D-glyceroyl phosphate + H+ + NADPH in the cytosol. D-Glyceraldehyde-3-phosphate:NADP+ oxidoreductase(phosphorylating) (EC 1.2.1.13, 1.2.1.59), encoded by 1235275.3.1739_15.peg or 1235275.3.1977_12.peg. MetaNetX MNXR50925.
- D-Glycerate 2-phosphate <=> 3-Phospho-D-glycerate in the cytosol. Phosphoglycerate Mutase (EC 5.4.2.1, 5.4.2.11, 5.4.2.12), encoded by 1235275.3.2599_33.peg. Rhea 15904; KEGG R01518; MetaNetX MNXR102547.
- D-Fructose 1,6-bisphosphate + H2O => D-Fructose 6-phosphate + phosphate in the cytosol. Fructose-Bisphosphatase (EC 3.1.3.11), encoded by 1235275.3.2694_9.peg. MetaNetX MNXR99465.
- D-Glucose 6-phosphate <=> D-Fructose 6-phosphate in the cytosol. Glucose-6-Phosphate Isomerase (EC 5.3.1.9), encoded by 1235275.3.968_27.peg. MetaNetX MNXR102535.
- D-Glucose 1-phosphate <=> D-Glucose 6-phosphate in the cytosol. Phosphoglucomutase (EC 5.4.2.2, 5.4.2.5, 5.4.2.8), no gene assigned. KEGG R08639; MetaNetX MNXR102548.
- H2O + Salicin 6-phosphate => 2-(Hydroxymethyl)phenol + beta-D-glucose 6-phosphate in the cytosol. Salicin 6 phosphate glucohydrolase (EC 3.2.1.86), encoded by C766_RS0101290. MetaNetX MNXR54928.
- Arbutin 6-phosphate + H2O => D-Glucose 6-phosphate + Hydroquinone in the cytosol. Arbutin 6-phosphate glucohydrolase (EC 3.2.1.86), encoded by C766_RS0101290. MetaNetX MNXR80352.
- Arbutin 6-phosphate + H2O => beta-D-glucose 6-phosphate + Hydroquinone in the cytosol. Arbutin 6-phosphate glucohydrolase (EC 3.2.1.86), encoded by C766_RS0101290. MetaNetX MNXR79708.
- Ethanol + NAD+ <=> Acetaldehyde + H+ + NADH in the cytosol. alcohol dehydrogenase (ethanol) (EC 1.1.1.1, 1.1.1.71), encoded by C766_RS0103385 or C766_RS0114210 or C766_RS0100735. Rhea 25293; KEGG R00754; MetaNetX MNXR95725.
- Acetaldehyde + H2O + NAD+ => Acetate + 2 H+ + NADH in the cytosol. Aldehyde Dehydrogenase (Acetaldehyde, NAD) (EC 1.2.1.3, 1.2.1.5), encoded by C766_RS0109655 or C766_RS0111325. Rhea 25297; KEGG R00710; MetaNetX MNXR95749.
- Acetate + ATP + CoA => Acetyl-CoA + AMP + Diphosphate in the cytosol. Acetyl Coenzyme A Synthetase (EC 6.2.1.1), encoded by C766_RS0108620. Rhea 23179; KEGG R00235; MetaNetX MNXR95413.
- S-Acetyldihydrolipoamide + CoA <=> Acetyl-CoA + dihydrolipoamide in the cytosol. pyruvate dehydrogenase (dihydrolipoamide) reversible (EC 2.3.1.12), encoded by C766_RS0105380. MetaNetX MNXR55828.
- dihydrolipoamide + NAD+ => H+ + lipoamide + NADH in the cytosol. pyruvate dehydrogenase (dihydrolipoamide dehydrogenase) (EC 1.8.1.4), encoded by C766_RS0107565 or C766_RS0105385 or C766_RS0103275. MetaNetX MNXR55548.
- D-Glyceraldehyde + H2O + NAD+ => D-glycerate + 2 H+ + NADH in the cytosol. aldehyde dehydrogenase D glyceraldehyde NAD, encoded by C766_RS0109655 or C766_RS0111325.
- 6-Phospho-beta-D-glucosyl-(1,4)-D-glucose + H2O => D-Glucose 6-phosphate + D-glucose in the cytosol. 6-phospho-beta-glucosidase (EC 3.2.1.86), encoded by C766_RS0101290. MetaNetX MNXR93692.
- beta D-glucose <=> D-glucose in the cytosol. aldose 1-epimerase (glucose), reversible (EC 5.1.3.3), encoded by C766_RS0112370. MetaNetX MNXR93728.
- ATP + D-glucose => ADP + D-Glucose 6-phosphate + H+ in the cytosol. Hexokinase (D-Glucose:ATP) (EC 2.7.1.1, 2.7.1.2), encoded by C766_RS0107705. Rhea 17828; KEGG R00299; MetaNetX MNXR100612.
- D-Glycerate 2-phosphate <=> H2O + Phosphoenolpyruvate in the cytosol. Enolase (EC 4.2.1.11), encoded by 1235275.3.877_3.peg. Rhea 10167; KEGG R00658; MetaNetX MNXR97932.
- ADP + H+ + Phosphoenolpyruvate => ATP + Pyruvate in the cytosol. Pyruvate Kinase (EC 2.7.1.40), encoded by 1235275.3.1750_36.peg. Rhea 18160; KEGG R00200; MetaNetX MNXR103371.
- L-lactate + NAD+ <=> H+ + NADH + Pyruvate in the cytosol. L-Lactate Dehydrogenase (EC 1.1.1.27), encoded by C766_RS0101155 or C766_RS0113750. Rhea 23447; KEGG R00703; MetaNetX MNXR101040.
- ATP + D-Fructose 1-phosphate => ADP + D-Fructose 1,6-bisphosphate + H+ in the cytosol. fructose-1-phosphate kinase (EC 2.7.1.56), encoded by C766_RS0103845 and C766_RS0111665. MetaNetX MNXR2301.
- ATP + beta D-glucose => ADP + beta-D-glucose 6-phosphate + H+ in the cytosol. ATPD-glucose 6-phosphotransferase (EC 2.7.1.1), encoded by C766_RS0107705. MetaNetX MNXR5673.
- ATP + D-Tagatose 6-phosphate => ADP + H+ + D-Tagatose 1,6-biphosphate in the cytosol. Phosphofructokinase (EC 2.7.1.11), encoded by (C766_RS0111665 and C766_RS0103845) or C766_RS0108450. MetaNetX MNXR4173.

Subsystem: Glycolysis/gluconeogenesis